One subsystem of Tepidimicrobiaceae_MAG_04_testmultiplegenomes (TheMEMOLab/SalmonMicrobialGenomeAtlas_SMGA), a genome-scale metabolic model of an organism or community that the file does not name: 101 reactions.
The model file names no subsystems; reactions are grouped by the subsystem or pathway that their identifiers have in BiGG, VMH, KEGG or MetaCyc, so a group may be only a fragment of its pathway.

reaction | equation | compartment | EC | gene rule | PMID
DM_atp_c_ | ATP + H2O -> H+ + ADP + Phosphate | cytosol | - | - | -
Boundary reactions, cytosol, both ways: 4,5-dihydroxy-2,3-pentanedione; Biomass: total.
Boundary reactions, extracellular space, both ways: 1,2-Diacyl-sn-glycerol (dioctadecanoyl, n-C18:0); 26dap_M; Adenosine; Adenosylcobalamin; L-Alanine; D-Alanyl-D-alanine; alaasp; alagln; alaglu; L-alanylglycine; L alaninylhistidine; L alaninylleucine; L alaninylthreonine; S-Adenosyl-L-methionine; D Arabinose; L-Arginine; ARSENOBETAINE C5H11AsO2; L-Asparagine; L-Aspartate; Biotin; Calcium; Cob(I)alamin; Cadmium; Cys Gly; Chloride; CO2; Co2+; Chromate; Copper; L-Cysteine; Dodecanoate (n-C12:0); DTTP; Fe2+; Iron (Fe3+); Folate; Fumarate; D-Glucose; L-Glutamine; L-Glutamate; Glycine; glyasn; glyasp; Glycine betaine; glycys; L glycinylglutamine; L glycinylglutamate; Glycylleucine; L Glycinylmethionine; Glycylphenylalanine; Glycylproline; glytyr; GTP; H+; Hydrogen; H2O; Mercury charged 2; L-Histidine; L-Isoleucine; Potassium; L-Lactate; L-Leucine; L-Lysine; D-Malate; Methanol; D-Methionine; L-Methionine; metala; L-methionine-R-sulfoxide; L-Methionine Sulfoxide; Magnesium; Manganese; Sodium; Nicotinate; Nickel; Nitrate; O2; Ornithine; Pb; L-Phenylalanine; Protoheme; Phosphate; pnto_R; L-Proline; Putrescine; Pyridoxal; Riboflavin; L-Serine; Sulfate; Spermidine; Succinate; Thiamin; L-Threonine; L-Tryptophan; Tetradecanoate (n-C14:0); L-Tyrosine; Uracil; L-Valine; Zinc.

Subsystem: Exchange/demand reaction